Barnesiella_intestinihominis_YIT_11860_SEED_model (LuisSoares/MMinte): Glyoxylate and dicarboxylate metabolism
Organism: Barnesiella intestinihominis YIT 11860
4 reactions and 7 genes.
The model file names no subsystems; reactions are grouped by the subsystem or pathway that their identifiers have in BiGG, VMH, KEGG or MetaCyc, so a group may be only a fragment of its pathway.

1. glycine synthase, EC 1.4.4.2, 1.8.1.4, 2.1.2.10
   NAD + Glycine + Tetrahydrofolate <-> NADH + CO2 + NH3 + 5-10-Methylenetetrahydrofolate  (cytosol_0)
   Genes: RefSeq.742726.3.ADLE01000018.CDS.360442.361014.fwd or fig|742726.3.peg.2950

2. 2-Phosphoglycolate phosphohydrolase, EC 3.1.3.18
   H2O + 2-Phosphoglycolate -> Phosphate + Glycolate  (cytosol_0)
   Genes: fig|742726.3.peg.1906

3. 2 oxoglutarate glyoxylate succinaldehydetransferase decarboxylating, EC 2.2.1.5
   CO2 + 2-Hydroxy-3-oxoadipate <-> 2-Oxoglutarate + Glyoxalate + H+  (cytosol_0)
   Genes: RefSeq.742726.3.ADLE01000008.CDS.377944.379629.fwd or fig|742726.3.peg.1370

4. hydroxypyruvate carboxy lyase glycolaldehyde forming, EC 4.1.1.40
   H+ + Hydroxypyruvate <-> CO2 + Glycolaldehyde  (cytosol_0)
   Genes: fig|742726.3.peg.2115 or fig|742726.3.peg.2640